Nucleotide salvage pathway in Escherichia coli O104 H4 str 09 7901
Subsystem of AGORA2 Escherichia coli O104 H4 str 09 7901, a genome-scale metabolic model of Escherichia coli O104 H4 str 09 7901, version 2.01. It holds 4 reactions and 6 genes.

1. Adenine Phosphoribosyltransferase, EC 2.4.2.7, 2.4.2.8
   Adenine + 5-Phospho-alpha-D-ribose 1-diphosphate → AMP + Diphosphate  (cytosol)
   Genes: WP_000127356.1 or EUEG_RS20560
   Rhea 16612; KEGG R00190; MetaNetX MNXR95482

2. Guanine Phosphoribosyltransferase, EC 2.4.2.22, 2.4.2.7, 2.4.2.8
   Guanine + 5-Phospho-alpha-D-ribose 1-diphosphate → GMP + Diphosphate  (cytosol)
   Genes: EUEG_RS22320 or EUEG_RS21640
   Rhea 25427; KEGG R01229; MetaNetX MNXR100409

3. Hypoxanthine Phosphoribosyltransferase (Hypoxanthine), EC 2.4.2.8
   Hypoxanthine + 5-Phospho-alpha-D-ribose 1-diphosphate → IMP + Diphosphate  (cytosol)
   Genes: EUEG_RS22320
   Rhea 17976; KEGG R01132; MetaNetX MNXR100752

4. uracil phosphoribosyltransferase, EC 2.4.2.9
   5-Phospho-alpha-D-ribose 1-diphosphate + uracil → Diphosphate + UMP  (cytosol)
   Genes: (WP_001295473.1 or EUEG_RS09075) and unknown gene
   KEGG R00966; MetaNetX MNXR105142